R_gnavus (DriesClose/Validation-PaRMMoSaHN): D-sorbitol biosynthesis I
Organism: an organism or community that the file does not name
4 reactions and 1 gene.

1. D-glucose-6-phosphate aldose-ketose-isomerase, EC 5.3.1.9
   D-glucose-6-phosphate <=> D-fructose-6-phosphate  (cytosol)
   Genes: BPNJPA_03435
   KEGG R00771; MetaNetX MNXR106678

2. beta-D-Glucose 6-phosphate ketol-isomerase, EC 5.3.1.9
   beta-D-Glucose 6-phosphate <=> D-fructose-6-phosphate  (cytosol)
   Genes: BPNJPA_03435

3. alpha-D-Glucose 6-phosphate ketol-isomerase, EC 5.3.1.9
   D-glucose-6-phosphate <=> beta-D-Glucose 6-phosphate  (cytosol)
   Genes: BPNJPA_03435

4. alpha-D-Glucose 6-phosphate ketol-isomerase, EC 5.3.1.9
   6-O-phosphonato-alpha-D-glucopyranose <=> 6-O-phosphonato-beta-D-fructofuranose  (cytosol)
   Genes: BPNJPA_03435